# Cardiolipin Biosynthesis CL(a-13:0/i-14:0/i-13:0/i-18:0) (SMP0046036, PW046942)

Organism: Homo sapiens
Category: Disease

## Description
Cardiolipin (CL) is an important component of the inner mitochondrial membrane where it constitutes about 20% of the total lipid composition. It is essential for the optimal function of numerous enzymes that are involved in mitochondrial energy metabolism. (Wikipedia) Cardiolipin biosynthesis occurs mainly in the mitochondria, but there also exists an alternative synthesis route for CDP-diacylglycerol that takes place in the endoplasmic reticulum. This second route may supplement this pathway. All membrane-localized enzymes are coloured dark green in the image. First, dihydroxyacetone phosphate (or glycerone phosphate) from glycolysis is used by the cytosolic enzyme glycerol-3-phosphate dehydrogenase [NAD(+)] to synthesize sn-glycerol 3-phosphate. Second, the mitochondrial outer membrane enzyme glycerol-3-phosphate acyltransferase esterifies an acyl-group to the sn-1 position of sn-glycerol 3-phosphate to form 1-acyl-sn-glycerol 3-phosphate (lysophosphatidic acid or LPA). Third, the enzyme 1-acyl-sn-glycerol-3-phosphate acyltransferase converts LPA into phosphatidic acid (PA or 1,2-diacyl-sn-glycerol 3-phosphate) by esterifying an acyl-group to the sn-2 position of the glycerol backbone. PA is then transferred to the inner mitochondrial membrane to continue cardiolipin synthesis. Fourth, magnesium-dependent phosphatidate cytidylyltransferase catalyzes the conversion of PA into CDP-diacylglycerol. Fifth, CDP-diacylglycerol--glycerol-3-phosphate 3-phosphatidyltransferase synthesizes phosphatidylglycerophosphate (PGP). Sixth, phosphatidylglycerophosphatase and protein-tyrosine phosphatase dephosphorylates PGP to form phosphatidylglycerol (PG). Last, cardiolipin synthase catalyzes the synthesis of cardiolipin by transferring a phosphatidyl group from a second CDP-diacylglycerol to PG. It requires a divalent metal cation cofactor. Newly synthesized cardiolipins undergo remodeling, a process carried out by the enzyme tafazzin. A mutated tafazzin gene disrupts this post-synthetic remodeling and causes Barth syndrome (BTHS), an X-linked human disease (PMID: 16973164). BTHS patients seem to lack acyl specificity and consequently, many potential cardiolipin species can exist (PMID: 16226238).

## Reactions and transport
1. NADH + Dihydroxyacetone phosphate + Hydrogen Ion => NAD + Glycerol 3-phosphate; catalysed by Glycerol-3-phosphate dehydrogenase [NAD(+)], cytoplasmic (GPD1)
2. Anteisotridecanoyl-CoA + Glycerol 3-phosphate => Coenzyme A + LPA(a-13:0/0:0); catalysed by Glycerol-3-phosphate acyltransferase 1, mitochondrial (GPAM)
3. LPA(a-13:0/0:0) + Isotetradecanoyl-CoA => Coenzyme A + PA(a-13:0/i-14:0); catalysed by 1-acyl-sn-glycerol-3-phosphate acyltransferase epsilon (AGPAT5)
4. Cytidine triphosphate + PA(a-13:0/i-14:0) => CDP-DG(a-13:0/i-14:0) + Pyrophosphate; catalysed by Phosphatidate cytidylyltransferase 2 (CDS2); EC 2.7.7.41
5. CDP-DG(a-13:0/i-14:0) + Glycerol 3-phosphate => Cytidine monophosphate + PGP(a-13:0/i-14:0); catalysed by CDP-diacylglycerol--glycerol-3-phosphate 3-phosphatidyltransferase, mitochondrial (PGS1); EC 2.7.8.5
6. Water + PGP(a-13:0/i-14:0) => PG(a-13:0/i-14:0) + Phosphate; catalysed by Phosphatidylglycerophosphatase and protein-tyrosine phosphatase 1 (PTPMT1)
7. CDP-DG(i-13:0/i-18:0) + PG(a-13:0/i-14:0) => Cytidine monophosphate + CL(a-13:0/i-14:0/i-13:0/i-18:0); catalysed by Cardiolipin synthase (CRLS1)

## Linked pathways
Glycolysis via Dihydroxyacetone phosphate

## Proteins
Phosphatidate cytidylyltransferase 2 (CDS2, O95674); Cardiolipin synthase (CRLS1, Q9UJA2); CDP-diacylglycerol--glycerol-3-phosphate 3-phosphatidyltransferase, mitochondrial (PGS1, Q32NB8); Glycerol-3-phosphate acyltransferase 1, mitochondrial (GPAM, Q9HCL2); Glycerol-3-phosphate dehydrogenase [NAD(+)], cytoplasmic (GPD1, P21695); Phosphatidylglycerophosphatase and protein-tyrosine phosphatase 1 (PTPMT1, Q8WUK0); 1-acyl-sn-glycerol-3-phosphate acyltransferase epsilon (AGPAT5, Q9NUQ2)

## Metabolites
Anteisotridecanoyl-CoA; CDP-DG(a-13:0/i-14:0); CDP-DG(i-13:0/i-18:0); CL(a-13:0/i-14:0/i-13:0/i-18:0); Coenzyme A; Cytidine monophosphate; Cytidine triphosphate; Dihydroxyacetone phosphate; Glycerol 3-phosphate; Hydrogen Ion; Isotetradecanoyl-CoA; LPA(a-13:0/0:0); NAD; NADH; PA(a-13:0/i-14:0); PG(a-13:0/i-14:0); PGP(a-13:0/i-14:0); Phosphate; Pyrophosphate; Water

## References
PMID 16678169, PMID 21173190, PMID 22409430, PMID 18238778, PMID 16460752, PMID 24549054, PMID 7772607, PMID 14702039, PMID 17974005